S17_minglc_871_04-11-2021 (andreas-wagner-uzh/community-assembly-2022): Galactose metabolism
Organism: an organism or community that the file does not name
5 reactions.
The model file names no subsystems; reactions are grouped by the subsystem or pathway that their identifiers have in BiGG, VMH, KEGG or MetaCyc, so a group may be only a fragment of its pathway.

1. Lactose galactohydrolase
   H2O + LACT => gal + ALPHA-D-GLUCOSE  (cytosol)

2. D-Galactose:oxygen 6-oxidoreductase
   H2O + O2 + gal => H2O2 + galctn-D  (cytosol)

3. D-Galactose:NAD+ 1-oxidoreductase
   NAD + gal => NADH + H+ + D-Galactono-1,4-lactone  (cytosol)

4. D-Galactose:NAD+ 1-oxidoreductase
   NADH + H+ + gal <=> NAD + galt  (cytosol)

5. 2-Dehydro-3-deoxy-D-galactonate-6-phosphate
   2-Dehydro-3-deoxy-D-galactonate 6-phosphate => Pyruvate + Glyceraldehyde3-phosphate  (cytosol)